# Carbon metabolism - Streptomyces pactum
KEGG pathway spac01200
Organism: Streptomyces pactum (Prokaryotes > Bacteria > Actinomycetota > Streptomyces)
Projected from a reference pathway through KEGG orthologs, so not all of it need apply to this organism.
Class: Pathway map

Pentose phosphate pathway (Pentose phosphate cycle) (module M00004, complete in this genome)
1. beta-D-Glucose 6-phosphate => D-Glucono-1,5-lactone 6-phosphate. beta-D-Glucose 6-phosphate + NADP+ <=> D-Glucono-1,5-lactone 6-phosphate + NADPH + H+ (R02736, EC 1.1.1.363, 1.1.1.49). Catalysed by glucose-6-phosphate 1-dehydrogenase: B1H29_05960, B1H29_27750. Alternatively: beta-D-Glucose 6-phosphate + NAD+ <=> D-Glucono-1,5-lactone 6-phosphate + NADH + H+ (R10907, EC 1.1.1.363). Catalysed by glucose-6-phosphate 1-dehydrogenase: B1H29_05960, B1H29_27750.
2. D-Glucono-1,5-lactone 6-phosphate => 6-Phospho-D-gluconate. D-Glucono-1,5-lactone 6-phosphate + H2O <=> 6-Phospho-D-gluconate (R02035, EC 3.1.1.31). Catalysed by 6-phosphogluconolactonase: B1H29_27740.
3. 6-Phospho-D-gluconate => D-Ribulose 5-phosphate. 6-Phospho-D-gluconate + NADP+ <=> D-Ribulose 5-phosphate + CO2 + NADPH + H+ (R01528, EC 1.1.1.44). Catalysed by 6-phosphogluconate dehydrogenase: B1H29_04235, B1H29_05975, B1H29_18585. Alternatively: 6-Phospho-D-gluconate + NAD+ <=> D-Ribulose 5-phosphate + CO2 + NADH + H+ (R10221, EC 1.1.1.343). Catalysed by 6-phosphogluconate dehydrogenase: B1H29_04235, B1H29_05975, B1H29_18585.
4. D-Ribulose 5-phosphate <=> D-Xylulose 5-phosphate (R01529, EC 5.1.3.1). Catalysed by ribulose-phosphate 3-epimerase: B1H29_30265.
5. From the product of step 3: D-Ribulose 5-phosphate <=> D-Ribose 5-phosphate. D-Ribose 5-phosphate <=> D-Ribulose 5-phosphate (R01056, EC 5.3.1.6). Catalysed by ribose 5-phosphate isomerase B: B1H29_24250, B1H29_31425.
6. D-Ribose 5-phosphate + D-Xylulose 5-phosphate <=> Sedoheptulose 7-phosphate + D-Glyceraldehyde 3-phosphate. Sedoheptulose 7-phosphate + D-Glyceraldehyde 3-phosphate <=> D-Ribose 5-phosphate + D-Xylulose 5-phosphate (R01641, EC 2.2.1.1). Catalysed by transketolase: B1H29_05950, B1H29_06635, B1H29_27760.
7. Sedoheptulose 7-phosphate + D-Glyceraldehyde 3-phosphate <=> D-Erythrose 4-phosphate + D-Fructose 6-phosphate (R08575, EC 2.2.1.2). Catalysed by transaldolase: B1H29_05955, B1H29_27755.
8. D-Erythrose 4-phosphate + D-Xylulose 5-phosphate <=> D-Fructose 6-phosphate + D-Glyceraldehyde 3-phosphate. D-Fructose 6-phosphate + D-Glyceraldehyde 3-phosphate <=> D-Erythrose 4-phosphate + D-Xylulose 5-phosphate (R01067, EC 2.2.1.1). Catalysed by transketolase: B1H29_05950, B1H29_06635, B1H29_27760.
9. D-Fructose 6-phosphate <=> alpha-D-Glucose 6-phosphate. alpha-D-Glucose 6-phosphate <=> D-Fructose 6-phosphate (R13199, EC 5.3.1.9). Catalysed by glucose-6-phosphate isomerase: B1H29_05970, B1H29_27695; glucose/mannose-6-phosphate isomerase: B1H29_06400.
10. alpha-D-Glucose 6-phosphate <=> beta-D-Glucose 6-phosphate (R02739, EC 5.3.1.9). Catalysed by glucose-6-phosphate isomerase: B1H29_05970, B1H29_27695; glucose/mannose-6-phosphate isomerase: B1H29_06400.

Glycolysis (Embden-Meyerhof pathway), glucose => pyruvate (module M00001, complete in this genome)
1. alpha-D-Glucose => alpha-D-Glucose 6-phosphate. ATP + alpha-D-Glucose <=> ADP + alpha-D-Glucose 6-phosphate (R01786, EC 2.7.1.2). Catalysed by glucokinase: B1H29_03820, B1H29_04445, B1H29_07100, B1H29_20615, B1H29_26720, B1H29_32535. Alternatively: Polyphosphate + alpha-D-Glucose <=> Polyphosphate + alpha-D-Glucose 6-phosphate (R02189, EC 2.7.1.63). Catalysed by polyphosphate glucokinase: B1H29_13265.
2. alpha-D-Glucose 6-phosphate <=> D-Fructose 6-phosphate. Reaction R13199 (B1H29_05970, B1H29_27695, B1H29_06400), as in step 9 of module M00004.
3. D-Fructose 6-phosphate => D-Fructose 1,6-bisphosphate. ATP + D-Fructose 6-phosphate <=> ADP + D-Fructose 1,6-bisphosphate (R00756, EC 2.7.1.11). Catalysed by ATP-dependent phosphofructokinase / diphosphate-dependent phosphofructokinase: B1H29_11450, B1H29_26755, B1H29_31475.
4. D-Fructose 1,6-bisphosphate <=> Glycerone phosphate + D-Glyceraldehyde 3-phosphate (R01068, EC 4.1.2.13). Catalysed by fructose-bisphosphate aldolase, class II: B1H29_17440, B1H29_32690.
5. Glycerone phosphate <=> D-Glyceraldehyde 3-phosphate. D-Glyceraldehyde 3-phosphate <=> Glycerone phosphate (R01015, EC 5.3.1.1). Catalysed by triosephosphate isomerase (TIM): B1H29_27680.
6. D-Glyceraldehyde 3-phosphate <=> 3-Phospho-D-glyceroyl phosphate. D-Glyceraldehyde 3-phosphate + Orthophosphate + NAD+ <=> 3-Phospho-D-glyceroyl phosphate + NADH + H+ (R01061, EC 1.2.1.12). Catalysed by glyceraldehyde 3-phosphate dehydrogenase (phosphorylating): B1H29_27670, B1H29_33020, B1H29_34995.
7. 3-Phospho-D-glyceroyl phosphate <=> 3-Phospho-D-glycerate. ATP + 3-Phospho-D-glycerate <=> ADP + 3-Phospho-D-glyceroyl phosphate (R01512, EC 2.7.2.3). Catalysed by phosphoglycerate kinase: B1H29_27675.
8. 3-Phospho-D-glycerate <=> 2-Phospho-D-glycerate. 2-Phospho-D-glycerate <=> 3-Phospho-D-glycerate (R01518, EC 5.4.2.11). Catalysed by 2,3-bisphosphoglycerate-dependent phosphoglycerate mutase: B1H29_20265.
9. 2-Phospho-D-glycerate <=> Phosphoenolpyruvate. 2-Phospho-D-glycerate <=> Phosphoenolpyruvate + H2O (R00658, EC 4.2.1.11). Catalysed by enolase 1/2/3: B1H29_22025.
10. Phosphoenolpyruvate => Pyruvate. ATP + Pyruvate <=> ADP + Phosphoenolpyruvate (R00200, EC 2.7.1.40). Catalysed by pyruvate kinase: B1H29_11465, B1H29_27300.

Citrate cycle (TCA cycle, Krebs cycle) (module M00009, complete in this genome)
1. Acetyl-CoA + Oxaloacetate <=> Citrate. Citrate + CoA <=> Acetyl-CoA + H2O + Oxaloacetate (R00351, EC 2.3.3.1). Catalysed by citrate synthase: B1H29_09610, B1H29_09615, B1H29_21035, B1H29_23825.
2. Citrate => Isocitrate. Citrate <=> cis-Aconitate + H2O (R01325, EC 4.2.1.3). Catalysed by aconitate hydratase A / 2-methylisocitrate dehydratase: B1H29_08750. Then: Isocitrate <=> cis-Aconitate + H2O (R01900, EC 4.2.1.3). Catalysed by aconitate hydratase A / 2-methylisocitrate dehydratase: B1H29_08750. Alternatively: Citrate <=> Isocitrate (R01324, EC 4.2.1.3). Catalysed by aconitate hydratase A / 2-methylisocitrate dehydratase: B1H29_08750.
3. Isocitrate => 2-Oxoglutarate. Isocitrate + NADP+ <=> Oxalosuccinate + NADPH + H+ (R01899, EC 1.1.1.42). Catalysed by isocitrate dehydrogenase: B1H29_05025. Then: Oxalosuccinate <=> 2-Oxoglutarate + CO2 (R00268, EC 1.1.1.42). Catalysed by isocitrate dehydrogenase: B1H29_05025. Alternatively: Isocitrate + NADP+ <=> 2-Oxoglutarate + CO2 + NADPH + H+ (R00267, EC 1.1.1.42). Catalysed by isocitrate dehydrogenase: B1H29_05025.
4. 2-Oxoglutarate + Enzyme N6-(lipoyl)lysine => [Dihydrolipoyllysine-residue succinyltransferase] S-succinyldihydrolipoyllysine. 2-Oxoglutarate + Thiamin diphosphate <=> 3-Carboxy-1-hydroxypropyl-ThPP + CO2 (R00621, EC 1.2.4.2). Catalysed by multifunctional 2-oxoglutarate metabolism enzyme: kgd (B1H29_12210). Then: 3-Carboxy-1-hydroxypropyl-ThPP + Enzyme N6-(lipoyl)lysine <=> [Dihydrolipoyllysine-residue succinyltransferase] S-succinyldihydrolipoyllysine + Thiamin diphosphate (R03316, EC 1.2.4.2). Catalysed by multifunctional 2-oxoglutarate metabolism enzyme: kgd. Alternatively: 2-Oxoglutarate + Enzyme N6-(lipoyl)lysine <=> [Dihydrolipoyllysine-residue succinyltransferase] S-succinyldihydrolipoyllysine + CO2 (R01700, EC 1.2.4.2). Catalysed by multifunctional 2-oxoglutarate metabolism enzyme: kgd.
5. [Dihydrolipoyllysine-residue succinyltransferase] S-succinyldihydrolipoyllysine => Succinyl-CoA + Enzyme N6-(dihydrolipoyl)lysine. Succinyl-CoA + Enzyme N6-(dihydrolipoyl)lysine <=> CoA + [Dihydrolipoyllysine-residue succinyltransferase] S-succinyldihydrolipoyllysine (R02570, EC 2.3.1.61). Catalysed by multifunctional 2-oxoglutarate metabolism enzyme: kgd.
6. Enzyme N6-(dihydrolipoyl)lysine => Enzyme N6-(lipoyl)lysine. Enzyme N6-(dihydrolipoyl)lysine + NAD+ <=> Enzyme N6-(lipoyl)lysine + NADH + H+ (R07618, EC 1.8.1.4). Catalysed by dihydrolipoyl dehydrogenase: B1H29_26450.
* Alternative to steps 4-5: 2-Oxoglutarate <=> Succinyl-CoA. 2 Reduced ferredoxin + Succinyl-CoA + CO2 + 2 H+ <=> 2 Oxidized ferredoxin + 2-Oxoglutarate + CoA (R01197, EC 1.2.7.11, 1.2.7.3). Catalysed by 2-oxoglutarate/2-oxoacid ferredoxin oxidoreductase subunit alpha: B1H29_15400; 2-oxoglutarate/2-oxoacid ferredoxin oxidoreductase subunit beta: B1H29_15405.
7. Succinyl-CoA <=> Succinate. ATP + Succinate + CoA <=> ADP + Orthophosphate + Succinyl-CoA (R00405, EC 6.2.1.5). Catalysed by succinyl-CoA synthetase alpha subunit: B1H29_06150, B1H29_14420; succinyl-CoA synthetase beta subunit: B1H29_06155, B1H29_14425.
8. Succinate <=> Fumarate. Quinone + Succinate <=> Hydroquinone + Fumarate (R02164, EC 1.3.5.1). Catalysed by succinate dehydrogenase flavoprotein subunit: sdhA (B1H29_04030), B1H29_13045, B1H29_14175; succinate dehydrogenase iron-sulfur subunit: B1H29_04025, B1H29_13050, B1H29_14180; succinate dehydrogenase cytochrome b subunit: B1H29_04035, B1H29_14165; succinate dehydrogenase membrane anchor subunit: B1H29_14170.
9. Fumarate <=> (S)-Malate. (S)-Malate <=> Fumarate + H2O (R01082, EC 4.2.1.2). Catalysed by fumarate hydratase, class I: B1H29_13325; fumarate hydratase, class II: aspA (B1H29_13330).
10. (S)-Malate <=> Oxaloacetate. (S)-Malate + NAD+ <=> Oxaloacetate + NADH + H+ (R00342, EC 1.1.1.37). Catalysed by malate dehydrogenase: B1H29_14330.

Glycine cleavage system (module M00621, complete in this genome)
1. Glycine + Lipoylprotein <=> [Protein]-S8-aminomethyldihydrolipoyllysine + CO2 (R03425, EC 1.4.4.2). Catalysed by glycine cleavage system P protein (glycine dehydrogenase): B1H29_30775.
2. [Protein]-S8-aminomethyldihydrolipoyllysine + Tetrahydrofolate <=> Dihydrolipoylprotein + 5,10-Methylenetetrahydrofolate + Ammonia (R04125, EC 2.1.2.10). Catalysed by glycine cleavage system T protein (aminomethyltransferase): B1H29_11275.
3. Dihydrolipoylprotein => Lipoylprotein. Dihydrolipoylprotein + NAD+ <=> Lipoylprotein + NADH + H+ (R03815, EC 1.8.1.4). Catalysed by dihydrolipoyl dehydrogenase: B1H29_26450.
4. From the substrate of step 2: Glycine + Tetrahydrofolate => Ammonia + 5,10-Methylenetetrahydrofolate. Glycine + Tetrahydrofolate + NAD+ <=> 5,10-Methylenetetrahydrofolate + Ammonia + CO2 + NADH + H+ (R01221, EC 1.4.1.27). Catalysed by glycine cleavage system P protein (glycine dehydrogenase): B1H29_30775; dihydrolipoyl dehydrogenase: B1H29_26450; glycine cleavage system T protein (aminomethyltransferase): B1H29_11275; glycine cleavage system H protein: B1H29_11280.

Serine biosynthesis, glycerate-3P => serine (module M00020, complete in this genome)
1. 3-Phospho-D-glycerate => 3-Phosphonooxypyruvate. 3-Phospho-D-glycerate + NAD+ <=> 3-Phosphonooxypyruvate + NADH + H+ (R01513, EC 1.1.1.95). Catalysed by D-3-phosphoglycerate dehydrogenase / 2-oxoglutarate reductase: B1H29_11055.
2. 3-Phosphonooxypyruvate => O-Phospho-L-serine. O-Phospho-L-serine + 2-Oxoglutarate <=> 3-Phosphonooxypyruvate + L-Glutamate (R04173, EC 2.6.1.52). Catalysed by phosphoserine aminotransferase: B1H29_20930.
3. O-Phospho-L-serine => L-Serine. O-Phospho-L-serine + H2O <=> L-Serine + Orthophosphate (R00582, EC 3.1.3.3). Catalysed by phosphoserine phosphatase: B1H29_28475.

Phosphate acetyltransferase-acetate kinase pathway, acetyl-CoA => acetate (module M00579, complete in this genome)
1. Acetyl-CoA <=> Acetyl phosphate. Acetyl-CoA + Orthophosphate <=> CoA + Acetyl phosphate (R00230, EC 2.3.1.8). Catalysed by phosphate acetyltransferase: B1H29_11455.
2. Acetyl phosphate <=> Acetate. ATP + Acetate <=> ADP + Acetyl phosphate (R00315, EC 2.7.2.1). Catalysed by acetate kinase: B1H29_11460.

Reductive pentose phosphate cycle (Calvin cycle) (module M00165, partly present)
1. CO2 + D-Ribulose 1,5-bisphosphate => 3-Phospho-D-glycerate. Reaction R00024. No gene is listed for this step.
2. 3-Phospho-D-glycerate <=> 3-Phospho-D-glyceroyl phosphate. Reaction R01512 (B1H29_27675), as in step 7 of module M00001.
3. 3-Phospho-D-glyceroyl phosphate <=> D-Glyceraldehyde 3-phosphate. Reaction R01061 (B1H29_27670, B1H29_33020, B1H29_34995), as in step 6 of module M00001.
4. D-Glyceraldehyde 3-phosphate <=> Glycerone phosphate. Reaction R01015 (B1H29_27680), as in step 5 of module M00001.
5. D-Glyceraldehyde 3-phosphate + Glycerone phosphate <=> D-Fructose 1,6-bisphosphate. Reaction R01068 (B1H29_17440, B1H29_32690), as in step 4 of module M00001.
6. D-Fructose 1,6-bisphosphate => D-Fructose 6-phosphate. D-Fructose 1,6-bisphosphate + H2O <=> D-Fructose 6-phosphate + Orthophosphate (R00762, EC 3.1.3.11). Catalysed by fructose-1,6-bisphosphatase II: B1H29_13310.
7. D-Fructose 6-phosphate + D-Glyceraldehyde 3-phosphate <=> D-Erythrose 4-phosphate + D-Xylulose 5-phosphate. Reaction R01067 (B1H29_05950, B1H29_06635, B1H29_27760), as in step 8 of module M00004.
8. D-Erythrose 4-phosphate + Glycerone phosphate => Sedoheptulose 1,7-bisphosphate. Sedoheptulose 1,7-bisphosphate <=> Glycerone phosphate + D-Erythrose 4-phosphate (R01829, EC 4.1.2.13). Catalysed by fructose-bisphosphate aldolase, class II: B1H29_17440, B1H29_32690.
9. From the product of step 7: D-Erythrose 4-phosphate + D-Fructose 6-phosphate <=> Sedoheptulose 7-phosphate + D-Glyceraldehyde 3-phosphate. Reaction R08575 (B1H29_05955, B1H29_27755), as in step 7 of module M00004.
10. From the product of step 8: Sedoheptulose 1,7-bisphosphate => Sedoheptulose 7-phosphate. Reaction R01845. No gene is listed for this step.
11. Sedoheptulose 7-phosphate + D-Glyceraldehyde 3-phosphate <=> D-Ribose 5-phosphate + D-Xylulose 5-phosphate. Reaction R01641 (B1H29_05950, B1H29_06635, B1H29_27760), as in step 6 of module M00004.
12. D-Ribose 5-phosphate <=> D-Ribulose 5-phosphate. Reaction R01056 (B1H29_24250, B1H29_31425), as in step 5 of module M00004.
13. From the product of step 11: D-Xylulose 5-phosphate <=> D-Ribulose 5-phosphate. Reaction R01529 (B1H29_30265), as in step 4 of module M00004.
14. D-Ribulose 5-phosphate => D-Ribulose 1,5-bisphosphate. Reaction R01523. No gene is listed for this step.

Reductive citrate cycle (Arnon-Buchanan cycle) (module M00173, partly present)
1. Acetyl-CoA <=> Pyruvate. 2 Reduced ferredoxin + Acetyl-CoA + CO2 + 2 H+ <=> 2 Oxidized ferredoxin + Pyruvate + CoA (R01196, EC 1.2.7.11). Catalysed by 2-oxoglutarate/2-oxoacid ferredoxin oxidoreductase subunit alpha: B1H29_15400; 2-oxoglutarate/2-oxoacid ferredoxin oxidoreductase subunit beta: B1H29_15405.
2. Pyruvate => Phosphoenolpyruvate. ATP + Pyruvate + Orthophosphate <=> AMP + Phosphoenolpyruvate + Diphosphate (R00206, EC 2.7.9.1). Catalysed by pyruvate, orthophosphate dikinase: B1H29_25030.
3. Phosphoenolpyruvate => Oxaloacetate. Orthophosphate + Oxaloacetate <=> H2O + Phosphoenolpyruvate + CO2 (R00345, EC 4.1.1.31). Catalysed by phosphoenolpyruvate carboxylase: B1H29_21830.
* Alternative to steps 2-3: Pyruvate => Oxaloacetate. ATP + Pyruvate + HCO3- <=> ADP + Orthophosphate + Oxaloacetate (R00344, EC 6.4.1.1). Catalysed by pyruvate carboxylase: B1H29_02120.
4. Oxaloacetate <=> (S)-Malate. Reaction R00342 (B1H29_14330), as in step 10 of module M00009.
5. (S)-Malate <=> Fumarate. Reaction R01082 (B1H29_13325, aspA), as in step 9 of module M00009.
6. Fumarate <=> Succinate. Reaction R02164 (sdhA, B1H29_13045, B1H29_14175, B1H29_04025, B1H29_13050, B1H29_14180, B1H29_04035, B1H29_14165, B1H29_14170), as in step 8 of module M00009.
7. Succinate <=> Succinyl-CoA. Reaction R00405 (B1H29_06150, B1H29_14420, B1H29_06155, B1H29_14425), as in step 7 of module M00009.
8. Succinyl-CoA <=> 2-Oxoglutarate. Reaction R01197 (B1H29_15400, B1H29_15405), as in the alternative to steps 4-5 of module M00009.
9. 2-Oxoglutarate <=> Isocitrate. Reaction R00267 (B1H29_05025), as in step 3 of module M00009.
10. Isocitrate => cis-Aconitate. Reaction R01900 (B1H29_08750), as in step 2 of module M00009.
11. cis-Aconitate => Citrate. Reaction R01325 (B1H29_08750), as in step 2 of module M00009.
12. Citrate => (3S)-Citryl-CoA. Reaction R01322. No gene is listed for this step.
13. (3S)-Citryl-CoA => Oxaloacetate + Acetyl-CoA. Reaction R00354. No gene is listed for this step.

Semi-phosphorylative Entner-Doudoroff pathway, gluconate => glycerate-3P (module M00308, partly present)
1. D-Gluconic acid => 2-Dehydro-3-deoxy-D-gluconate. Reaction R01538. No gene is listed for this step.
2. 2-Dehydro-3-deoxy-D-gluconate => 2-Dehydro-3-deoxy-6-phospho-D-gluconate. ATP + 2-Dehydro-3-deoxy-D-gluconate <=> ADP + 2-Dehydro-3-deoxy-6-phospho-D-gluconate (R01541, EC 2.7.1.45). Catalysed by 2-dehydro-3-deoxygluconokinase: B1H29_13560, B1H29_36015.
3. 2-Dehydro-3-deoxy-6-phospho-D-gluconate <=> D-Glyceraldehyde 3-phosphate + Pyruvate (R05605, EC 4.1.2.14). Catalysed by 2-dehydro-3-deoxyphosphogluconate aldolase / (4S)-4-hydroxy-2-oxoglutarate aldolase: B1H29_25880.
4. D-Glyceraldehyde 3-phosphate <=> 3-Phospho-D-glyceroyl phosphate. Reaction R01061 (B1H29_27670, B1H29_33020, B1H29_34995), as in step 6 of module M00001.
5. 3-Phospho-D-glyceroyl phosphate <=> 3-Phospho-D-glycerate. Reaction R01512 (B1H29_27675), as in step 7 of module M00001.

Propanoyl-CoA metabolism, propanoyl-CoA => succinyl-CoA (module M00741, partly present)
1. Propanoyl-CoA => (S)-Methylmalonyl-CoA. ATP + Propanoyl-CoA + HCO3- <=> ADP + Orthophosphate + (S)-Methylmalonyl-CoA (R01859, EC 6.4.1.3). Catalysed by acetyl-CoA/propionyl-CoA/long-chain acyl-CoA carboxylase, biotin carboxylase, biotin carboxyl carrier protein: B1H29_13855; propionyl-CoA/long-chain acyl-CoA carboxylase carboxyl transferase subunit: B1H29_13830; acyl-CoA carboxylase epsilon subunit: B1H29_13835.
2. (S)-Methylmalonyl-CoA => (R)-Methylmalonyl-CoA. (R)-Methylmalonyl-CoA <=> (S)-Methylmalonyl-CoA (R02765, EC 5.1.99.1). Catalysed by methylmalonyl-CoA/ethylmalonyl-CoA epimerase: B1H29_11570.
3. (R)-Methylmalonyl-CoA <=> Succinyl-CoA (R00833, EC 5.4.99.2). Catalysed by methylmalonyl-CoA mutase, N-terminal domain: B1H29_14105.

Further reactions
* Acetyl-CoA => Malonyl-CoA. ATP + Acetyl-CoA + HCO3- <=> ADP + Orthophosphate + Malonyl-CoA (R00742, EC 6.4.1.2). Catalysed by acetyl-CoA/propionyl-CoA/long-chain acyl-CoA carboxylase, biotin carboxylase, biotin carboxyl carrier protein: B1H29_13855.
* 3-Hydroxypropionyl-CoA => Propenoyl-CoA. 3-Hydroxypropionyl-CoA <=> Propenoyl-CoA + H2O (R03045, EC 4.2.1.17). Catalysed by 3-hydroxyacyl-CoA dehydrogenase / enoyl-CoA hydratase / 3-hydroxybutyryl-CoA epimerase: B1H29_05590.
* Crotonoyl-CoA <=> (S)-3-Hydroxybutanoyl-CoA. (S)-3-Hydroxybutanoyl-CoA <=> Crotonoyl-CoA + H2O (R03026, EC 4.2.1.17). Catalysed by 3-hydroxyacyl-CoA dehydrogenase / enoyl-CoA hydratase / 3-hydroxybutyryl-CoA epimerase: B1H29_05590.
* (S)-3-Hydroxybutanoyl-CoA <=> Acetoacetyl-CoA. (S)-3-Hydroxybutanoyl-CoA + NAD+ <=> Acetoacetyl-CoA + NADH + H+ (R01975, EC 1.1.1.35). Catalysed by 3-hydroxyacyl-CoA dehydrogenase / enoyl-CoA hydratase / 3-hydroxybutyryl-CoA epimerase: B1H29_05590.
* Acetoacetyl-CoA <=> Acetyl-CoA. 2 Acetyl-CoA <=> CoA + Acetoacetyl-CoA (R00238, EC 2.3.1.9). Catalysed by acetyl-CoA C-acetyltransferase: B1H29_05595, B1H29_11565, B1H29_15860, B1H29_22105.
* Crotonoyl-CoA => (2S)-Ethylmalonyl-CoA. (2S)-Ethylmalonyl-CoA + NADP+ <=> Crotonoyl-CoA + CO2 + NADPH + H+ (R09291, EC 1.3.1.85). Catalysed by crotonyl-CoA carboxylase/reductase: B1H29_00485, B1H29_36575.
* (2S)-Ethylmalonyl-CoA <=> (2R)-Ethylmalonyl-CoA (R09979, EC 5.1.99.1). Catalysed by methylmalonyl-CoA/ethylmalonyl-CoA epimerase: B1H29_11570.
* (2R)-Ethylmalonyl-CoA <=> (2S)-Methylsuccinyl-CoA (R09292, EC 5.4.99.63). Catalysed by ethylmalonyl-CoA mutase: B1H29_06760.
* Hydrogen peroxide => Oxygen. 2 Hydrogen peroxide <=> Oxygen + 2 H2O (R00009, EC 1.11.1.6). Catalysed by catalase: B1H29_02740, B1H29_07365, B1H29_12520, B1H29_34075.
* Glycine => L-Serine. 5,10-Methylenetetrahydrofolate + Glycine + H2O <=> Tetrahydrofolate + L-Serine (R00945, EC 2.1.2.1). Catalysed by glycine hydroxymethyltransferase: B1H29_11285, B1H29_11905, B1H29_14270.
* (S)-Malate <=> Pyruvate. (S)-Malate + NAD+ <=> Pyruvate + CO2 + NADH + H+ (R00214, EC 1.1.1.38). Catalysed by malate dehydrogenase (oxaloacetate-decarboxylating): B1H29_12250, B1H29_22740.
* Acetate => Acetyl-CoA. ATP + Acetate + CoA <=> AMP + Diphosphate + Acetyl-CoA (R00235, EC 6.2.1.1). Catalysed by acetyl-CoA synthetase: B1H29_07395, B1H29_17000.
* 10-Formyltetrahydrofolate => 5,10-Methenyltetrahydrofolate. 5,10-Methenyltetrahydrofolate + H2O <=> 10-Formyltetrahydrofolate + H+ (R01655, EC 3.5.4.9). Catalysed by methylenetetrahydrofolate dehydrogenase (NADP+) / methenyltetrahydrofolate cyclohydrolase: B1H29_14345.
* 5,10-Methenyltetrahydrofolate => 5,10-Methylenetetrahydrofolate. 5,10-Methylenetetrahydrofolate + NADP+ <=> 5,10-Methenyltetrahydrofolate + NADPH (R01220, EC 1.5.1.5). Catalysed by methylenetetrahydrofolate dehydrogenase (NADP+) / methenyltetrahydrofolate cyclohydrolase: B1H29_14345.
* 5,10-Methylenetetrahydrofolate => 5-Methyltetrahydrofolate. 5-Methyltetrahydrofolate + NAD+ <=> 5,10-Methylenetetrahydrofolate + NADH + H+ (R07168, EC 1.5.1.54). Catalysed by methylenetetrahydrofolate reductase (NADH): B1H29_26845.
* Propanoyl-CoA => Propenoyl-CoA. Electron-transferring flavoprotein + Propanoyl-CoA <=> Reduced electron-transferring flavoprotein + Propenoyl-CoA (R04432, EC 1.3.8.1). Catalysed by butyryl-CoA dehydrogenase: B1H29_29040.
* 3-Oxopropanoate => Acetyl-CoA. 3-Oxopropanoate + CoA + NAD+ <=> Acetyl-CoA + CO2 + NADH + H+ (R00705, EC 1.2.1.18, 1.2.1.27). Catalysed by malonate-semialdehyde dehydrogenase (acetylating) / methylmalonate-semialdehyde dehydrogenase: B1H29_23860.
* 3-Oxopropanoate => Acetyl-CoA. 3-Oxopropanoate + CoA + NADP+ <=> Acetyl-CoA + CO2 + NADPH + H+ (R00706, EC 1.2.1.18). Catalysed by malonate-semialdehyde dehydrogenase (acetylating) / methylmalonate-semialdehyde dehydrogenase: B1H29_23860.
* D-Ribose 5-phosphate <=> 5-Phospho-alpha-D-ribose 1-diphosphate. ATP + D-Ribose 5-phosphate <=> AMP + 5-Phospho-alpha-D-ribose 1-diphosphate (R01049, EC 2.7.6.1). Catalysed by ribose-phosphate pyrophosphokinase: B1H29_03395, B1H29_21855.
* (Z)-But-2-ene-1,2,3-tricarboxylate <=> (2S,3R)-3-Hydroxybutane-1,2,3-tricarboxylate. (2S,3R)-3-Hydroxybutane-1,2,3-tricarboxylate <=> (Z)-But-2-ene-1,2,3-tricarboxylate + H2O (R04425, EC 4.2.1.99). Catalysed by aconitate hydratase A / 2-methylisocitrate dehydratase: B1H29_08750.
* (S)-Malate <=> Acetyl-CoA + Glyoxylate. (S)-Malate + CoA <=> Acetyl-CoA + H2O + Glyoxylate (R00472, EC 2.3.3.9). Catalysed by malate synthase: B1H29_07165.
* Pyruvate => Acetyl-CoA. Pyruvate + CoA + NAD+ <=> Acetyl-CoA + CO2 + NADH + H+ (R00209, EC 1.2.1.104). Catalysed by pyruvate dehydrogenase E1 component: B1H29_25540, B1H29_26435; dihydrolipoyl dehydrogenase: B1H29_26450; pyruvate dehydrogenase E2 component (dihydrolipoyllysine-residue acetyltransferase): B1H29_26445.
* Butanoyl-CoA => Crotonoyl-CoA. Butanoyl-CoA + FAD <=> FADH2 + Crotonoyl-CoA (R01175, EC 1.3.8.1). Catalysed by butyryl-CoA dehydrogenase: B1H29_29040.
* Crotonoyl-CoA => Butanoyl-CoA. Butanoyl-CoA + NADP+ <=> Crotonoyl-CoA + NADPH + H+ (R09738, EC 1.3.1.86). Catalysed by crotonyl-CoA reductase: B1H29_06755.
* (S)-3-Hydroxybutanoyl-CoA <=> Acetoacetyl-CoA. (S)-3-Hydroxybutanoyl-CoA + NADP+ <=> Acetoacetyl-CoA + NADPH + H+ (R01976, EC 1.1.1.157). Catalysed by 3-hydroxybutyryl-CoA dehydrogenase: B1H29_06745, B1H29_09285, B1H29_11635, B1H29_11730, B1H29_18345, B1H29_29605.
* 2-Oxoglutarate => Succinyl-CoA. 2-Oxoglutarate + CoA + NAD+ <=> Succinyl-CoA + CO2 + NADH + H+ (R08549, EC 1.2.1.105). Catalysed by dihydrolipoyl dehydrogenase: B1H29_26450; multifunctional 2-oxoglutarate metabolism enzyme: kgd.
* alpha-D-Glucose 6-phosphate <=> beta-D-Fructose 6-phosphate (R02740, EC 5.3.1.9). Catalysed by glucose-6-phosphate isomerase: B1H29_05970, B1H29_27695; glucose/mannose-6-phosphate isomerase: B1H29_06400.
* L-Serine => Ammonia + Pyruvate. L-Serine <=> Pyruvate + Ammonia (R00220, EC 4.3.1.17, 4.3.1.19). Catalysed by L-serine dehydratase: B1H29_11290; threonine dehydratase: B1H29_13725, B1H29_33675.
* D-Gluconic acid => 6-Phospho-D-gluconate. ATP + D-Gluconic acid <=> ADP + 6-Phospho-D-gluconate (R01737, EC 2.7.1.12). Catalysed by gluconokinase: B1H29_29165, B1H29_32910.
* Formaldehyde => Formate. S-(Hydroxymethyl)glutathione + NAD+ <=> S-Formylglutathione + NADH + H+ (R06983, EC 1.1.1.284). Catalysed by S-(hydroxymethyl)glutathione dehydrogenase / alcohol dehydrogenase: B1H29_29015.
* D-Glucono-1,5-lactone => D-Gluconic acid. D-Glucono-1,5-lactone + H2O <=> D-Gluconic acid (R01519, EC 3.1.1.17). Catalysed by gluconolactonase: B1H29_01945.

Other genes on the map
* B1H29_34355: theronine dehydrogenase [K22969; EC 1.1.1.47]

Modules complete in this genome
* Serine biosynthesis, glycerate-3P => serine (M00020)
* Citrate cycle, first carbon oxidation, oxaloacetate => 2-oxoglutarate (M00010)
* Citrate cycle, second carbon oxidation, 2-oxoglutarate => oxaloacetate (M00011)
* Glycolysis, core module involving three-carbon compounds (M00002)
* Pentose phosphate pathway (Pentose phosphate cycle) (M00004)
* PRPP biosynthesis, ribose-5P => PRPP (M00005)
* Pentose phosphate pathway, oxidative phase, glucose-6P => ribulose-5P (M00006)
* Glycolysis (Embden-Meyerhof pathway), glucose => pyruvate (M00001)
* Pentose phosphate pathway, non-oxidative phase, fructose-6P => ribose-5P (M00007)
* Citrate cycle (TCA cycle, Krebs cycle) (M00009)
* Glycine cleavage system (M00621)
* Phosphate acetyltransferase-acetate kinase pathway, acetyl-CoA => acetate (M00579)
* CAM (Crassulacean acid metabolism), dark (M00168)
* Pyruvate oxidation, pyruvate => acetyl-CoA (M00307)
